Arginine and proline metabolism in an organism or community that the file does not name
Subsystem of E2M01 (sirno/niche_expansion_data), a genome-scale metabolic model of an organism or community that the file does not name. It holds 31 reactions and 30 genes.
The model file names no subsystems; reactions are grouped by the subsystem or pathway that their identifiers have in BiGG, VMH, KEGG or MetaCyc, so a group may be only a fragment of its pathway.

1. 4-aminobutyrate transaminase, EC 2.6.1.19
   4-Aminobutanoate + 2-Oxoglutarate → L-Glutamate + Succinic semialdehyde  (cytosol)
   Genes: SEED_fig_6666666_289267_peg_2722

2. N-acetylglutamate synthase, EC 2.3.1.1
   Acetyl-CoA + L-Glutamate → N-Acetyl-L-glutamate + CoA + H+  (cytosol)
   Genes: SEED_fig_6666666_289267_peg_197 or SEED_fig_6666666_289267_peg_2550

3. Acetylglutamate kinase, EC 2.7.2.8
   N-Acetyl-L-glutamate + ATP → N-Acetyl-L-glutamyl 5-phosphate + ADP  (cytosol)
   Genes: SEED_fig_6666666_289267_peg_201

4. N-acetyl-g-glutamyl-phosphate reductase, EC 1.2.1.38
   N-Acetyl-L-glutamate 5-semialdehyde + NADP+ + Phosphate ⇌ N-Acetyl-L-glutamyl 5-phosphate + H+ + NADPH  (cytosol)
   Genes: SEED_fig_6666666_289267_peg_202

5. Acetylornithine transaminase, EC 2.6.1.11
   N2-Acetyl-L-ornithine + 2-Oxoglutarate ⇌ N-Acetyl-L-glutamate 5-semialdehyde + L-Glutamate  (cytosol)
   Genes: SEED_fig_6666666_289267_peg_2131

6. N-acetylornithine deacetylase
   N-Acetyl-L-glutamate 5-semialdehyde + H2O → Acetate + L-Glutamate 5-semialdehyde  (cytosol)
   Genes: SEED_fig_6666666_289267_peg_203

7. L-glutamate 5-semialdehyde dehydratase (spontaneous)
   L-Glutamate 5-semialdehyde → 1-Pyrroline-5-carboxylate + H+ + H2O  (cytosol)
   Genes: none (spontaneous)

8. 1-pyrroline-5-carboxylate dehydrogenase, EC 1.5.1.12
   1-Pyrroline-5-carboxylate + 2 H2O + NAD+ → L-Glutamate + H+ + NADH  (cytosol)
   Genes: SEED_fig_6666666_289267_peg_370

9. Glutamate 5-kinase, EC 2.7.2.11
   ATP + L-Glutamate → ADP + L-Glutamate 5-phosphate  (cytosol)
   Genes: SEED_fig_6666666_289267_peg_1507 or SEED_fig_6666666_289267_peg_1908 or SEED_fig_6666666_289267_peg_709

10. Glutamate-5-semialdehyde dehydrogenase, EC 1.2.1.41
   L-Glutamate 5-phosphate + H+ + NADPH → L-Glutamate 5-semialdehyde + NADP+ + Phosphate  (cytosol)
   Genes: SEED_fig_6666666_289267_peg_1909

11. Pyrroline-5-carboxylate reductase, EC 1.5.1.2
   1-Pyrroline-5-carboxylate + 2 H+ + NADPH → NADP+ + L-Proline  (cytosol)
   Genes: SEED_fig_6666666_289267_peg_2006

12. Proline dehydrogenase, EC 1.5.99.8
   FAD + L-Proline → 1-Pyrroline-5-carboxylate + FADH2 + H+  (cytosol)
   Genes: SEED_fig_6666666_289267_peg_370

13. Succinate-semialdehyde dehydrogenase (NAD), EC 1.2.1.24
   H2O + NAD+ + Succinic semialdehyde → 2 H+ + NADH + Succinate  (cytosol)
   Genes: SEED_fig_6666666_289267_peg_2634

14. Succinate-semialdehyde dehydrogenase (NADP), EC 1.2.1.79
   H2O + NADP+ + Succinic semialdehyde → 2 H+ + NADPH + Succinate  (cytosol)
   Genes: SEED_fig_6666666_289267_peg_2634

15. Acetylornithine deacetylase, EC 3.5.1.16
   N2-Acetyl-L-ornithine + H2O → Acetate + Ornithine  (cytosol)
   Genes: SEED_fig_6666666_289267_peg_203

16. Ornithine carbamoyltransferase, EC 2.1.3.3
   Carbamoyl phosphate + Ornithine ⇌ L-Citrulline + H+ + Phosphate  (cytosol)
   Genes: SEED_fig_6666666_289267_peg_200

17. Argininosuccinate synthase, EC 6.3.4.5
   L-Aspartate + ATP + L-Citrulline → AMP + N(omega)-(L-Arginino)succinate + H+ + Diphosphate  (cytosol)
   Genes: SEED_fig_6666666_289267_peg_198 or SEED_fig_6666666_289267_peg_199

18. Argininosuccinate lyase, EC 4.3.2.1
   N(omega)-(L-Arginino)succinate ⇌ L-Arginine + Fumarate  (cytosol)
   Genes: SEED_fig_6666666_289267_peg_198

19. Arginine decarboxylase, EC 4.1.1.19
   L-Arginine + H+ → Agmatine + CO2  (cytosol)
   Genes: SEED_fig_6666666_289267_peg_2590

20. Agmatinase, EC 3.5.3.11
   Agmatine + H2O → Putrescine + Urea  (cytosol)
   Genes: SEED_fig_6666666_289267_peg_2593

21. Putrescine Transaminase, EC 2.6.1.82
   2-Oxoglutarate + Putrescine → 4-Aminobutanal + L-Glutamate  (cytosol)

22. Spermidine synthase, EC 2.5.1.16
   S-Adenosylmethioninamine + Putrescine → 5-Methylthioadenosine + H+ + Spermidine  (cytosol)
   Genes: SEED_fig_6666666_289267_peg_1380 or SEED_fig_6666666_289267_peg_3050

23. Methylthioadenosine nucleosidase, EC 3.2.2.9
   5-Methylthioadenosine + H2O → 5-Methylthio-D-ribose + Adenine  (cytosol)
   Genes: SEED_fig_6666666_289267_peg_2036

24. Arginine succinyltransferase, EC 2.3.1.109
   L-Arginine + Succinyl-CoA → CoA + H+ + N2-Succinyl-L-arginine  (cytosol)

25. Succinylarginine dihydrolase, EC 3.5.3.23
   2 H+ + 2 H2O + N2-Succinyl-L-arginine → CO2 + 2 Ammonium + N2-Succinyl-L-ornithine  (cytosol)
   Genes: SEED_fig_6666666_289267_peg_2131

26. Succinylornithine transaminase, EC 2.6.1.81
   2-Oxoglutarate + N2-Succinyl-L-ornithine → L-Glutamate + N2-Succinyl-L-glutamate 5-semialdehyde  (cytosol)
   Genes: SEED_fig_6666666_289267_peg_2131

27. Succinylglutamic semialdehyde dehydrogenase, EC 1.2.1.71
   H2O + NAD+ + N2-Succinyl-L-glutamate 5-semialdehyde → 2 H+ + NADH + N2-Succinyl-L-glutamate  (cytosol)

28. Succinylglutamate desuccinylase, EC 3.5.1.96
   H2O + N2-Succinyl-L-glutamate → L-Glutamate + Succinate  (cytosol)

29. Adenosylmethionine decarboxylase, EC 4.1.1.50
   S-Adenosyl-L-methionine + H+ → S-Adenosylmethioninamine + CO2  (cytosol)
   Genes: SEED_fig_6666666_289267_peg_2133

30. Aminopeptidase (pro-gly)
   H2O + L-Prolinylglycine → Glycine + L-Proline  (cytosol)
   Genes: SEED_fig_6666666_289267_peg_1472 or SEED_fig_6666666_289267_peg_3311 or SEED_fig_6666666_289267_peg_357 or SEED_fig_6666666_289267_peg_930

31. Carbamoyl-phosphate synthase (glutamine-hydrolysing), EC 6.3.5.5
   2 ATP + L-Glutamine + H2O + Bicarbonate → 2 ADP + Carbamoyl phosphate + L-Glutamate + 2 H+ + Phosphate  (cytosol)
   Genes: SEED_fig_6666666_289267_peg_2587 or SEED_fig_6666666_289267_peg_2588 or SEED_fig_6666666_289267_peg_544 or (SEED_fig_6666666_289267_peg_2587 and SEED_fig_6666666_289267_peg_2588)

Genes: SEED_fig_6666666_289267_peg_2722, SEED_fig_6666666_289267_peg_201, SEED_fig_6666666_289267_peg_197, SEED_fig_6666666_289267_peg_2550, SEED_fig_6666666_289267_peg_203, SEED_fig_6666666_289267_peg_2131, SEED_fig_6666666_289267_peg_2133, SEED_fig_6666666_289267_peg_2593, SEED_fig_6666666_289267_peg_202, SEED_fig_6666666_289267_peg_1472, SEED_fig_6666666_289267_peg_3311, SEED_fig_6666666_289267_peg_357, SEED_fig_6666666_289267_peg_930, SEED_fig_6666666_289267_peg_2590, SEED_fig_6666666_289267_peg_198, SEED_fig_6666666_289267_peg_199, SEED_fig_6666666_289267_peg_2587, SEED_fig_6666666_289267_peg_2588, SEED_fig_6666666_289267_peg_544, SEED_fig_6666666_289267_peg_1909, SEED_fig_6666666_289267_peg_1507, SEED_fig_6666666_289267_peg_1908, SEED_fig_6666666_289267_peg_709, SEED_fig_6666666_289267_peg_2036, SEED_fig_6666666_289267_peg_200, SEED_fig_6666666_289267_peg_370, SEED_fig_6666666_289267_peg_2006, SEED_fig_6666666_289267_peg_1380, SEED_fig_6666666_289267_peg_3050, SEED_fig_6666666_289267_peg_2634